Path2Models BMID000000142729: Folate biosynthesis
Organism: Mycobacterium canettii CIPT 140070008
21 reactions and 16 genes.
The model assigns no subsystems; reactions are grouped by the KEGG pathway of their KEGG reaction, so a group may be only a fragment of its pathway. Arrows are two-way because the pipeline did not curate directions.

1. dihydrofolate:NAD+ oxidoreductase, EC 1.5.1.3
   H(+) + NADH(2-) + folate <-> dihydrofolate(2-) + NAD(+)  (intracellular)
   Genes: BN43_40448

2. 5,6,7,8-tetrahydrofolate:NAD+ oxidoreductase, EC 1.5.1.3
   H(+) + NADH(2-) + dihydrofolate(2-) <-> (6S)-5,6,7,8-tetrahydrofolate + NAD(+)  (intracellular)
   Genes: BN43_40448

3. 5,6,7,8-tetrahydrofolate:NAD+ oxidoreductase, EC 1.5.1.3
   2 H(+) + 2 NADH(2-) + folate <-> (6S)-5,6,7,8-tetrahydrofolate + 2 NAD(+)  (intracellular)
   Genes: BN43_40448

4. 5,6,7,8-tetrahydrofolate:NADP+ oxidoreductase, EC 1.5.1.3
   H(+) + dihydrofolate(2-) + NADPH <-> NADP(+) + (6S)-5,6,7,8-tetrahydrofolate  (intracellular)
   Genes: BN43_40448

5. dihydrofolate:NADP+ oxidoreductase, EC 1.5.1.3
   H(+) + NADPH + folate <-> dihydrofolate(2-) + NADP(+)  (intracellular)
   Genes: BN43_40448

6. 7,8-dihydropteroate:L-glutamate ligase (ADP-forming), EC 6.3.2.12, 6.3.2.17
   H(+) + dihydrofolate(2-) + ADP + phosphate <-> ATP + L-glutamate + 7,8-dihydropteroate  (intracellular)
   Genes: BN43_40107

7. 2-amino-4-hydroxy-6-hydroxymethyl-7,8-dihydropteridine-diphosphate:4-aminobenzoate 2-amino-4-hydroxydihydropteridine-6-methenyltransferase, EC 2.5.1.15
   2-Amino-4-hydroxy-6-hydroxymethyl-7,8-dihydropteridine diphosphate + 4-aminobenzoate <-> diphosphate(3-) + 7,8-dihydropteroate  (intracellular)
   Genes: BN43_30276 or BN43_90108

8. 2-amino-4-hydroxy-6-hydroxymethyl-7,8-dihydropteridine:4-aminobenzoate 2-amino-4-hydroxydihydropteridine-6-methenyltransferase, EC 2.5.1.15
   H2O + 7,8-dihydropteroate <-> 4-aminobenzoate + 2-amino-6-(hydroxymethyl)-7,8-dihydropteridin-4-ol  (intracellular)
   Genes: BN43_30276 or BN43_90108

9. ATP:2-amino-4-hydroxy-6-hydroxymethyl-7,8-dihydropteridine 6'-pyrophosphotransferase, EC 2.7.6.3
   H(+) + 2-Amino-4-hydroxy-6-hydroxymethyl-7,8-dihydropteridine diphosphate + AMP <-> ATP + 2-amino-6-(hydroxymethyl)-7,8-dihydropteridin-4-ol  (intracellular)
   Genes: BN43_90106

10. 2-amino-4-hydroxy-6-(D-erythro-1,2,3-trihydroxypropyl)-7,8-dihydropteridine glycolaldehyde-lyase, EC 4.1.2.25
   7,8-dihydroneopterin <-> glycolaldehyde + 2-amino-6-(hydroxymethyl)-7,8-dihydropteridin-4-ol  (intracellular)
   Genes: BN43_90107

11. 4-amino-4-deoxychorismate pyruvate-lyase, EC 4.1.3.38
   H(+) + pyruvate + 4-aminobenzoate <-> 4-amino-4-deoxychorismate(1-)  (intracellular)
   Genes: BN43_20254

12. chorismate:L-glutamine aminotransferase, EC 2.6.1.85
   chorismate(2-) + L-glutamine zwitterion <-> 4-amino-4-deoxychorismate(1-) + L-glutamate  (intracellular)
   Genes: BN43_30031

13. Tetrahydrofolyl-[Glu](n):L-glutamate gamma-ligase (ADP-forming), EC 6.3.2.17
   Tetrahydrofolyl-[Glu](n) + ATP + L-glutamate <-> Tetrahydrofolyl-[Glu](n) + ADP + phosphate  (intracellular)
   Genes: BN43_40107

14. Tetrahydrofolate:L-glutamate gamma-ligase (ADP-forming), EC 6.3.2.17
   ATP + (6S)-5,6,7,8-tetrahydrofolate + L-glutamate <-> a tetrahydrofolate-glutamate + ADP + phosphate  (intracellular)
   Genes: BN43_40107

15. GTP 8,9-lyase (cyclic pyranopterin monophosphate-forming), EC 4.1.99.18
   H2O + GTP <-> diphosphate(3-) + cyclic pyranopterin monophosphate hydrate  (intracellular)
   Genes: BN43_20315 or BN43_20320 or BN43_60103 or BN43_60343 or BN43_60345

16. R09395
   cyclic pyranopterin monophosphate hydrate + 2 a sulfur acceptor <-> Molybdopterin  (intracellular)
   Genes: BN43_20317 or BN43_60342

17. 5,6,7,8-tetrahydrofolate:NADP+ oxidoreductase, EC 1.5.1.3
   2 H(+) + 2 NADPH + folate <-> 2 NADP(+) + (6S)-5,6,7,8-tetrahydrofolate  (intracellular)
   Genes: BN43_40448

18. 2-Amino-4-hydroxy-6-(erythro-1,2,3-trihydroxypropyl) dihydropteridine triphosphate hydrolase, EC 3.5.4.16
   H(+) + H2O + 7,8-dihydroneopterin 3'-triphosphate(4-) <-> 2,5-Diamino-6-(5'-triphosphoryl-3',4'-trihydroxy-2'-oxopentyl)- amino-4-oxopyrimidine  (intracellular)
   Genes: BN43_90109

19. 2,5-Diaminopyrimidine nucleoside triphosphate mutase, EC 3.5.4.16
   H(+) + triaminopyrimidine triphosphate <-> 2,5-Diamino-6-(5'-triphosphoryl-3',4'-trihydroxy-2'-oxopentyl)- amino-4-oxopyrimidine  (intracellular)
   Genes: BN43_90109

20. GTP 8,9-hydrolase, EC 3.5.4.16
   H(+) + H2O + GTP <-> Formamidopyrimidine nucleoside triphosphate  (intracellular)
   Genes: BN43_90109

21. formamidopyrimidine nucleoside triphosphate amidohydrolase, EC 3.5.4.16
   H2O + Formamidopyrimidine nucleoside triphosphate <-> 2 H(+) + formate + triaminopyrimidine triphosphate  (intracellular)
   Genes: BN43_90109

Genes: BN43_40448, BN43_30031, BN43_20254, BN43_40107, BN43_30276, BN43_90108, BN43_90106, BN43_90107, BN43_90109, BN43_20315, BN43_20320, BN43_60103, BN43_60343, BN43_60345, BN43_20317, BN43_60342